Cardiolipin Biosynthesis CL(12:0/13:0/17:0/22:0) (SMP0189564)

Organism: Homo sapiens
Category: Metabolite Pathway / Metabolic

Description:
Cardiolipin (CL) is an important component of the inner mitochondrial membrane where it constitutes about 20% of the total lipid composition. It is essential for the optimal function of numerous enzymes that are involved in mitochondrial energy metabolism (Wikipedia). Cardiolipin biosynthesis occurs mainly in the mitochondria, but there also exists an alternative synthesis route for CDP-diacylglycerol that takes place in the endoplasmic reticulum. This second route may supplement this pathway. All membrane-localized enzymes are coloured dark green in the image. First, dihydroxyacetone phosphate (or glycerone phosphate) from glycolysis is used by the cytosolic enzyme glycerol-3-phosphate dehydrogenase [NAD(+)] to synthesize sn-glycerol 3-phosphate. Second, the mitochondrial outer membrane enzyme glycerol-3-phosphate acyltransferase esterifies an acyl-group to the sn-1 position of sn-glycerol 3-phosphate to form 1-acyl-sn-glycerol 3-phosphate (lysophosphatidic acid or LPA). Third, the enzyme 1-acyl-sn-glycerol-3-phosphate acyltransferase converts LPA into phosphatidic acid (PA or 1,2-diacyl-sn-glycerol 3-phosphate) by esterifying an acyl-group to the sn-2 position of the glycerol backbone. PA is then transferred to the inner mitochondrial membrane to continue cardiolipin synthesis. Fourth, magnesium-dependent phosphatidate cytidylyltransferase catalyzes the conversion of PA into CDP-diacylglycerol. Fifth, CDP-diacylglycerol--glycerol-3-phosphate 3-phosphatidyltransferase synthesizes phosphatidylglycerophosphate (PGP). Sixth, phosphatidylglycerophosphatase and protein-tyrosine phosphatase dephosphorylates PGP to form phosphatidylglycerol (PG). Last, cardiolipin synthase catalyzes the synthesis of cardiolipin by transferring a phosphatidyl group from a second CDP-diacylglycerol to PG. It requires a divalent metal cation cofactor.

References:
PMID 16678169, PMID 21173190, PMID 22409430, PMID 18238778, PMID 16460752, PMID 24549054, PMID 7772607, PMID 14702039, PMID 17974005